A KEGG organism pathway
Organism: Burkholderia pseudomallei 1026b (Prokaryotes > Bacteria > Betaproteobacteria > Burkholderia)
Derived from the reference map by orthology, which does not show that the pathway is active here.
Only part of this genome's gene assignments is listed here.

[Reaction sequence 1]
1) Acetyl-[acyl-carrier protein] + Malonyl-[acyl-carrier protein] => Acetoacetyl-[acp]. Acetyl-[acyl-carrier protein] + Malonyl-[acyl-carrier protein] <=> Acetoacetyl-[acp] + CO2 + Acyl-carrier protein (R04355, EC 2.3.1.179). Catalysed by 3-oxoacyl-[acyl-carrier-protein] synthase II: fabF (BP1026B_I0880).
2) Acetoacetyl-[acp] => (3R)-3-Hydroxybutanoyl-[acyl-carrier protein]. (3R)-3-Hydroxybutanoyl-[acyl-carrier protein] + NADP+ <=> Acetoacetyl-[acp] + NADPH + H+ (R04533, EC 1.1.1.100). Catalysed by 3-oxoacyl-[acyl-carrier protein] reductase: BP1026B_I0876, BP1026B_I2389, fabG (BP1026B_I2520), BP1026B_II0950, BP1026B_II1332.
3) (3R)-3-Hydroxybutanoyl-[acyl-carrier protein] => But-2-enoyl-[acyl-carrier protein]. (3R)-3-Hydroxybutanoyl-[acyl-carrier protein] <=> But-2-enoyl-[acyl-carrier protein] + H2O (R04428, EC 4.2.1.59). Catalysed by 3-hydroxyacyl-[acyl-carrier-protein] dehydratase: fabZ (BP1026B_I1247).
4) But-2-enoyl-[acyl-carrier protein] => Butyryl-[acp]. Butyryl-[acp] + NAD+ <=> But-2-enoyl-[acyl-carrier protein] + NADH + H+ (R04429, EC 1.3.1.9). Catalysed by enoyl-[acyl-carrier protein] reductase I: fabI (BP1026B_I1187), BP1026B_II0795; enoyl-[acyl-carrier protein] reductase / trans-2-enoyl-CoA reductase (NAD+): BP1026B_I1988. Alternatively: Butyryl-[acp] + NADP+ <=> But-2-enoyl-[acyl-carrier protein] + NADPH + H+ (R04430, EC 1.3.1.10). Catalysed by enoyl-[acyl-carrier protein] reductase I: fabI, BP1026B_II0795.
5) Butyryl-[acp] + Malonyl-[acyl-carrier protein] => 3-Oxohexanoyl-[acp]. Butyryl-[acp] + Malonyl-[acyl-carrier protein] <=> 3-Oxohexanoyl-[acp] + CO2 + Acyl-carrier protein (R04952, EC 2.3.1.179). Catalysed by 3-oxoacyl-[acyl-carrier-protein] synthase II: fabF.
6) 3-Oxohexanoyl-[acp] => (3R)-3-Hydroxyhexanoyl-[acyl-carrier protein]. (3R)-3-Hydroxyhexanoyl-[acyl-carrier protein] + NADP+ <=> 3-Oxohexanoyl-[acp] + NADPH + H+ (R04953, EC 1.1.1.100). Catalysed by 3-oxoacyl-[acyl-carrier protein] reductase: BP1026B_I0876, BP1026B_I2389, fabG, BP1026B_II0950, BP1026B_II1332.
7) (3R)-3-Hydroxyhexanoyl-[acyl-carrier protein] => trans-Hex-2-enoyl-[acp]. (3R)-3-Hydroxyhexanoyl-[acyl-carrier protein] <=> trans-Hex-2-enoyl-[acp] + H2O (R04954, EC 4.2.1.59). Catalysed by 3-hydroxyacyl-[acyl-carrier-protein] dehydratase: fabZ.
8) trans-Hex-2-enoyl-[acp] => Hexanoyl-[acp]. Hexanoyl-[acp] + NAD+ <=> trans-Hex-2-enoyl-[acp] + NADH + H+ (R04955, EC 1.3.1.9). Catalysed by enoyl-[acyl-carrier protein] reductase I: fabI, BP1026B_II0795; enoyl-[acyl-carrier protein] reductase / trans-2-enoyl-CoA reductase (NAD+): BP1026B_I1988. Alternatively: Hexanoyl-[acp] + NADP+ <=> trans-Hex-2-enoyl-[acp] + NADPH + H+ (R04956, EC 1.3.1.10). Catalysed by enoyl-[acyl-carrier protein] reductase I: fabI, BP1026B_II0795.
9) Hexanoyl-[acp] + Malonyl-[acyl-carrier protein] => 3-Oxooctanoyl-[acp]. Hexanoyl-[acp] + Malonyl-[acyl-carrier protein] <=> 3-Oxooctanoyl-[acp] + CO2 + Acyl-carrier protein (R04957, EC 2.3.1.179). Catalysed by 3-oxoacyl-[acyl-carrier-protein] synthase II: fabF.
10) 3-Oxooctanoyl-[acp] => (3R)-3-Hydroxyoctanoyl-[acyl-carrier protein]. (3R)-3-Hydroxyoctanoyl-[acyl-carrier protein] + NADP+ <=> 3-Oxooctanoyl-[acp] + NADPH + H+ (R04536, EC 1.1.1.100). Catalysed by 3-oxoacyl-[acyl-carrier protein] reductase: BP1026B_I0876, BP1026B_I2389, fabG, BP1026B_II0950, BP1026B_II1332.
11) (3R)-3-Hydroxyoctanoyl-[acyl-carrier protein] => trans-Oct-2-enoyl-[acp]. (3R)-3-Hydroxyoctanoyl-[acyl-carrier protein] <=> trans-Oct-2-enoyl-[acp] + H2O (R04537, EC 4.2.1.59). Catalysed by 3-hydroxyacyl-[acyl-carrier-protein] dehydratase: fabZ.
12) trans-Oct-2-enoyl-[acp] => Octanoyl-[acp]. Octanoyl-[acp] + NAD+ <=> trans-Oct-2-enoyl-[acp] + NADH + H+ (R04958, EC 1.3.1.9). Catalysed by enoyl-[acyl-carrier protein] reductase I: fabI, BP1026B_II0795; enoyl-[acyl-carrier protein] reductase / trans-2-enoyl-CoA reductase (NAD+): BP1026B_I1988. Alternatively: Octanoyl-[acp] + NADP+ <=> trans-Oct-2-enoyl-[acp] + NADPH + H+ (R04959, EC 1.3.1.10). Catalysed by enoyl-[acyl-carrier protein] reductase I: fabI, BP1026B_II0795.
13) Octanoyl-[acp] + Malonyl-[acyl-carrier protein] => 3-Oxodecanoyl-[acp]. Octanoyl-[acp] + Malonyl-[acyl-carrier protein] <=> 3-Oxodecanoyl-[acp] + CO2 + Acyl-carrier protein (R04960, EC 2.3.1.179). Catalysed by 3-oxoacyl-[acyl-carrier-protein] synthase II: fabF.
14) 3-Oxodecanoyl-[acp] => (3R)-3-Hydroxydecanoyl-[acyl-carrier protein]. (3R)-3-Hydroxydecanoyl-[acyl-carrier protein] + NADP+ <=> 3-Oxodecanoyl-[acp] + NADPH (R04534, EC 1.1.1.100). Catalysed by 3-oxoacyl-[acyl-carrier protein] reductase: BP1026B_I0876, BP1026B_I2389, fabG, BP1026B_II0950, BP1026B_II1332.
15) (3R)-3-Hydroxydecanoyl-[acyl-carrier protein] => trans-Dec-2-enoyl-[acp]. (3R)-3-Hydroxydecanoyl-[acyl-carrier protein] <=> trans-Dec-2-enoyl-[acp] + H2O (R04535, EC 4.2.1.59). Catalysed by 3-hydroxyacyl-[acyl-carrier-protein] dehydratase: fabZ.
16) trans-Dec-2-enoyl-[acp] => Decanoyl-[acp]. Decanoyl-[acp] + NAD+ <=> trans-Dec-2-enoyl-[acp] + NADH + H+ (R04961, EC 1.3.1.9). Catalysed by enoyl-[acyl-carrier protein] reductase I: fabI, BP1026B_II0795; enoyl-[acyl-carrier protein] reductase / trans-2-enoyl-CoA reductase (NAD+): BP1026B_I1988. Alternatively: Decanoyl-[acp] + NADP+ <=> trans-Dec-2-enoyl-[acp] + NADPH + H+ (R04962, EC 1.3.1.10). Catalysed by enoyl-[acyl-carrier protein] reductase I: fabI, BP1026B_II0795.
17) Decanoyl-[acp] + Malonyl-[acyl-carrier protein] => 3-Oxododecanoyl-[acp]. Decanoyl-[acp] + Malonyl-[acyl-carrier protein] <=> 3-Oxododecanoyl-[acp] + CO2 + Acyl-carrier protein (R04963, EC 2.3.1.179). Catalysed by 3-oxoacyl-[acyl-carrier-protein] synthase II: fabF.
18) 3-Oxododecanoyl-[acp] => (3R)-3-Hydroxydodecanoyl-[acyl-carrier protein]. (3R)-3-Hydroxydodecanoyl-[acyl-carrier protein] + NADP+ <=> 3-Oxododecanoyl-[acp] + NADPH + H+ (R04964, EC 1.1.1.100). Catalysed by 3-oxoacyl-[acyl-carrier protein] reductase: BP1026B_I0876, BP1026B_I2389, fabG, BP1026B_II0950, BP1026B_II1332.
19) (3R)-3-Hydroxydodecanoyl-[acyl-carrier protein] => trans-Dodec-2-enoyl-[acp]. (3R)-3-Hydroxydodecanoyl-[acyl-carrier protein] <=> trans-Dodec-2-enoyl-[acp] + H2O (R04965, EC 4.2.1.59). Catalysed by 3-hydroxyacyl-[acyl-carrier-protein] dehydratase: fabZ.
20) trans-Dodec-2-enoyl-[acp] => Dodecanoyl-[acyl-carrier protein]. Dodecanoyl-[acyl-carrier protein] + NAD+ <=> trans-Dodec-2-enoyl-[acp] + NADH + H+ (R04724, EC 1.3.1.9). Catalysed by enoyl-[acyl-carrier protein] reductase I: fabI, BP1026B_II0795; enoyl-[acyl-carrier protein] reductase / trans-2-enoyl-CoA reductase (NAD+): BP1026B_I1988. Alternatively: Dodecanoyl-[acyl-carrier protein] + NADP+ <=> trans-Dodec-2-enoyl-[acp] + NADPH + H+ (R04725, EC 1.3.1.10). Catalysed by enoyl-[acyl-carrier protein] reductase I: fabI, BP1026B_II0795.
21) Dodecanoyl-[acyl-carrier protein] + Malonyl-[acyl-carrier protein] => 3-Oxotetradecanoyl-[acp]. Dodecanoyl-[acyl-carrier protein] + Malonyl-[acyl-carrier protein] <=> 3-Oxotetradecanoyl-[acp] + CO2 + Acyl-carrier protein (R04726, EC 2.3.1.179). Catalysed by 3-oxoacyl-[acyl-carrier-protein] synthase II: fabF.
22) 3-Oxotetradecanoyl-[acp] => (3R)-3-Hydroxytetradecanoyl-[acyl-carrier protein]. (3R)-3-Hydroxytetradecanoyl-[acyl-carrier protein] + NADP+ <=> 3-Oxotetradecanoyl-[acp] + NADPH + H+ (R04566, EC 1.1.1.100). Catalysed by 3-oxoacyl-[acyl-carrier protein] reductase: BP1026B_I0876, BP1026B_I2389, fabG, BP1026B_II0950, BP1026B_II1332.
23) (3R)-3-Hydroxytetradecanoyl-[acyl-carrier protein] => trans-Tetradec-2-enoyl-[acp]. (3R)-3-Hydroxytetradecanoyl-[acyl-carrier protein] <=> trans-Tetradec-2-enoyl-[acp] + H2O (R04568, EC 4.2.1.59). Catalysed by 3-hydroxyacyl-[acyl-carrier-protein] dehydratase: fabZ.
24) trans-Tetradec-2-enoyl-[acp] => Tetradecanoyl-[acp]. Tetradecanoyl-[acp] + NAD+ <=> trans-Tetradec-2-enoyl-[acp] + NADH + H+ (R04966, EC 1.3.1.9). Catalysed by enoyl-[acyl-carrier protein] reductase I: fabI, BP1026B_II0795; enoyl-[acyl-carrier protein] reductase / trans-2-enoyl-CoA reductase (NAD+): BP1026B_I1988. Alternatively: Tetradecanoyl-[acp] + NADP+ <=> trans-Tetradec-2-enoyl-[acp] + NADPH + H+ (R04967, EC 1.3.1.10). Catalysed by enoyl-[acyl-carrier protein] reductase I: fabI, BP1026B_II0795.
25) Tetradecanoyl-[acp] + Malonyl-[acyl-carrier protein] => 3-Oxohexadecanoyl-[acp]. Tetradecanoyl-[acp] + Malonyl-[acyl-carrier protein] <=> 3-Oxohexadecanoyl-[acp] + CO2 + Acyl-carrier protein (R04968, EC 2.3.1.179). Catalysed by 3-oxoacyl-[acyl-carrier-protein] synthase II: fabF.
26) 3-Oxohexadecanoyl-[acp] => (3R)-3-Hydroxypalmitoyl-[acyl-carrier protein]. (3R)-3-Hydroxypalmitoyl-[acyl-carrier protein] + NADP+ <=> 3-Oxohexadecanoyl-[acp] + NADPH + H+ (R04543, EC 1.1.1.100). Catalysed by 3-oxoacyl-[acyl-carrier protein] reductase: BP1026B_I0876, BP1026B_I2389, fabG, BP1026B_II0950, BP1026B_II1332.
27) (3R)-3-Hydroxypalmitoyl-[acyl-carrier protein] => trans-Hexadec-2-enoyl-[acp]. (3R)-3-Hydroxypalmitoyl-[acyl-carrier protein] <=> trans-Hexadec-2-enoyl-[acp] + H2O (R04544, EC 4.2.1.59). Catalysed by 3-hydroxyacyl-[acyl-carrier-protein] dehydratase: fabZ.
28) trans-Hexadec-2-enoyl-[acp] => Hexadecanoyl-[acp]. Hexadecanoyl-[acp] + NAD+ <=> trans-Hexadec-2-enoyl-[acp] + NADH + H+ (R04969, EC 1.3.1.9). Catalysed by enoyl-[acyl-carrier protein] reductase I: fabI, BP1026B_II0795; enoyl-[acyl-carrier protein] reductase / trans-2-enoyl-CoA reductase (NAD+): BP1026B_I1988. Alternatively: Hexadecanoyl-[acp] + NADP+ <=> trans-Hexadec-2-enoyl-[acp] + NADPH + H+ (R04970, EC 1.3.1.10). Catalysed by enoyl-[acyl-carrier protein] reductase I: fabI, BP1026B_II0795.

[Reaction sequence 2]
1) Palmitoyl-CoA => trans-Hexadec-2-enoyl-CoA. Palmitoyl-CoA + FAD <=> trans-Hexadec-2-enoyl-CoA + FADH2 (R01279, EC 1.3.8.7, 1.3.8.8). Catalysed by acyl-CoA dehydrogenase: BP1026B_I2321, BP1026B_I2916, BP1026B_I3021, BP1026B_II1989, BP1026B_II2183; long-chain-acyl-CoA dehydrogenase: BP1026B_I0063.
2) trans-Hexadec-2-enoyl-CoA <=> (S)-3-Hydroxyhexadecanoyl-CoA. (S)-3-Hydroxyhexadecanoyl-CoA <=> trans-Hexadec-2-enoyl-CoA + H2O (R04738, EC 4.2.1.17). Catalysed by enoyl-CoA hydratase: paaF (BP1026B_I0261); 3-hydroxyacyl-CoA dehydrogenase / enoyl-CoA hydratase / 3-hydroxybutyryl-CoA epimerase: BP1026B_I0065.
3) (S)-3-Hydroxyhexadecanoyl-CoA <=> 3-Oxopalmitoyl-CoA. (S)-3-Hydroxyhexadecanoyl-CoA + NAD+ <=> 3-Oxopalmitoyl-CoA + NADH + H+ (R04737, EC 1.1.1.35). Catalysed by 3-hydroxyacyl-CoA dehydrogenase / enoyl-CoA hydratase / 3-hydroxybutyryl-CoA epimerase: BP1026B_I0065; 3-hydroxyacyl-CoA dehydrogenase: BP1026B_I1359, BP1026B_I2876, BP1026B_I3087.
4) 3-Oxopalmitoyl-CoA <=> Tetradecanoyl-CoA + Acetyl-CoA. Tetradecanoyl-CoA + Acetyl-CoA <=> CoA + 3-Oxopalmitoyl-CoA (R03991, EC 2.3.1.16). Catalysed by acetyl-CoA acyltransferase: BP1026B_I1361, BP1026B_I2875.
5) Tetradecanoyl-CoA => trans-Tetradec-2-enoyl-CoA. Tetradecanoyl-CoA + FAD <=> trans-Tetradec-2-enoyl-CoA + FADH2 (R03990, EC 1.3.8.7, 1.3.8.8). Catalysed by acyl-CoA dehydrogenase: BP1026B_I2321, BP1026B_I2916, BP1026B_I3021, BP1026B_II1989, BP1026B_II2183; long-chain-acyl-CoA dehydrogenase: BP1026B_I0063.
6) trans-Tetradec-2-enoyl-CoA <=> (S)-3-Hydroxytetradecanoyl-CoA. (S)-3-Hydroxytetradecanoyl-CoA <=> trans-Tetradec-2-enoyl-CoA + H2O (R04740, EC 4.2.1.17). Catalysed by enoyl-CoA hydratase: paaF; 3-hydroxyacyl-CoA dehydrogenase / enoyl-CoA hydratase / 3-hydroxybutyryl-CoA epimerase: BP1026B_I0065.
7) (S)-3-Hydroxytetradecanoyl-CoA <=> 3-Oxotetradecanoyl-CoA. (S)-3-Hydroxytetradecanoyl-CoA + NAD+ <=> 3-Oxotetradecanoyl-CoA + NADH (R04739, EC 1.1.1.35). Catalysed by 3-hydroxyacyl-CoA dehydrogenase / enoyl-CoA hydratase / 3-hydroxybutyryl-CoA epimerase: BP1026B_I0065; 3-hydroxyacyl-CoA dehydrogenase: BP1026B_I1359, BP1026B_I2876, BP1026B_I3087.
8) 3-Oxotetradecanoyl-CoA <=> Lauroyl-CoA + Acetyl-CoA. Lauroyl-CoA + Acetyl-CoA <=> CoA + 3-Oxotetradecanoyl-CoA (R03858, EC 2.3.1.16). Catalysed by acetyl-CoA acyltransferase: BP1026B_I1361, BP1026B_I2875.
9) Lauroyl-CoA => 2-trans-Dodecenoyl-CoA. Lauroyl-CoA + FAD <=> 2-trans-Dodecenoyl-CoA + FADH2 (R03857, EC 1.3.8.7, 1.3.8.8). Catalysed by acyl-CoA dehydrogenase: BP1026B_I2321, BP1026B_I2916, BP1026B_I3021, BP1026B_II1989, BP1026B_II2183; long-chain-acyl-CoA dehydrogenase: BP1026B_I0063.
10) 2-trans-Dodecenoyl-CoA <=> (S)-3-Hydroxydodecanoyl-CoA. (S)-3-Hydroxydodecanoyl-CoA <=> 2-trans-Dodecenoyl-CoA + H2O (R04170, EC 4.2.1.17). Catalysed by enoyl-CoA hydratase: paaF; 3-hydroxyacyl-CoA dehydrogenase / enoyl-CoA hydratase / 3-hydroxybutyryl-CoA epimerase: BP1026B_I0065.
11) (S)-3-Hydroxydodecanoyl-CoA <=> 3-Oxododecanoyl-CoA. (S)-3-Hydroxydodecanoyl-CoA + NAD+ <=> 3-Oxododecanoyl-CoA + NADH + H+ (R04741, EC 1.1.1.35). Catalysed by 3-hydroxyacyl-CoA dehydrogenase / enoyl-CoA hydratase / 3-hydroxybutyryl-CoA epimerase: BP1026B_I0065; 3-hydroxyacyl-CoA dehydrogenase: BP1026B_I1359, BP1026B_I2876, BP1026B_I3087.
12) 3-Oxododecanoyl-CoA <=> Decanoyl-CoA + Acetyl-CoA. Decanoyl-CoA + Acetyl-CoA <=> CoA + 3-Oxododecanoyl-CoA (R04742, EC 2.3.1.16). Catalysed by acetyl-CoA acyltransferase: BP1026B_I1361, BP1026B_I2875.
13) Decanoyl-CoA => trans-Dec-2-enoyl-CoA. Decanoyl-CoA + FAD <=> trans-Dec-2-enoyl-CoA + FADH2 (R04754, EC 1.3.8.7, 1.3.8.8). Catalysed by acyl-CoA dehydrogenase: BP1026B_I2321, BP1026B_I2916, BP1026B_I3021, BP1026B_II1989, BP1026B_II2183; long-chain-acyl-CoA dehydrogenase: BP1026B_I0063.
14) trans-Dec-2-enoyl-CoA <=> (S)-Hydroxydecanoyl-CoA. (S)-Hydroxydecanoyl-CoA <=> trans-Dec-2-enoyl-CoA + H2O (R04744, EC 4.2.1.17). Catalysed by enoyl-CoA hydratase: paaF; 3-hydroxyacyl-CoA dehydrogenase / enoyl-CoA hydratase / 3-hydroxybutyryl-CoA epimerase: BP1026B_I0065.
15) (S)-Hydroxydecanoyl-CoA <=> 3-Oxodecanoyl-CoA. (S)-Hydroxydecanoyl-CoA + NAD+ <=> 3-Oxodecanoyl-CoA + NADH + H+ (R04743, EC 1.1.1.35). Catalysed by 3-hydroxyacyl-CoA dehydrogenase: BP1026B_I1359, BP1026B_I2876, BP1026B_I3087.
16) 3-Oxodecanoyl-CoA <=> Octanoyl-CoA + Acetyl-CoA. Octanoyl-CoA + Acetyl-CoA <=> CoA + 3-Oxodecanoyl-CoA (R03778, EC 2.3.1.16). Catalysed by acetyl-CoA acyltransferase: BP1026B_I1361, BP1026B_I2875.
17) Octanoyl-CoA => trans-Oct-2-enoyl-CoA. Octanoyl-CoA + FAD <=> trans-Oct-2-enoyl-CoA + FADH2 (R03777, EC 1.3.8.7, 1.3.8.8). Catalysed by acyl-CoA dehydrogenase: BP1026B_I2321, BP1026B_I2916, BP1026B_I3021, BP1026B_II1989, BP1026B_II2183; long-chain-acyl-CoA dehydrogenase: BP1026B_I0063.
18) trans-Oct-2-enoyl-CoA <=> (S)-3-Hydroxyoctanoyl-CoA. (S)-3-Hydroxyoctanoyl-CoA <=> trans-Oct-2-enoyl-CoA + H2O (R04746, EC 4.2.1.17). Catalysed by enoyl-CoA hydratase: paaF; 3-hydroxyacyl-CoA dehydrogenase / enoyl-CoA hydratase / 3-hydroxybutyryl-CoA epimerase: BP1026B_I0065.
19) (S)-3-Hydroxyoctanoyl-CoA <=> 3-Oxooctanoyl-CoA. (S)-3-Hydroxyoctanoyl-CoA + NAD+ <=> 3-Oxooctanoyl-CoA + NADH + H+ (R04745, EC 1.1.1.35). Catalysed by 3-hydroxyacyl-CoA dehydrogenase / enoyl-CoA hydratase / 3-hydroxybutyryl-CoA epimerase: BP1026B_I0065; 3-hydroxyacyl-CoA dehydrogenase: BP1026B_I1359, BP1026B_I2876, BP1026B_I3087.
20) 3-Oxooctanoyl-CoA <=> Hexanoyl-CoA + Acetyl-CoA. Hexanoyl-CoA + Acetyl-CoA <=> CoA + 3-Oxooctanoyl-CoA (R04747, EC 2.3.1.16). Catalysed by acetyl-CoA acyltransferase: BP1026B_I1361, BP1026B_I2875.
21) Hexanoyl-CoA => trans-Hex-2-enoyl-CoA. Hexanoyl-CoA + FAD <=> trans-Hex-2-enoyl-CoA + FADH2 (R04751, EC 1.3.8.7, 1.3.8.8). Catalysed by acyl-CoA dehydrogenase: BP1026B_I2321, BP1026B_I2916, BP1026B_I3021, BP1026B_II1989, BP1026B_II2183; long-chain-acyl-CoA dehydrogenase: BP1026B_I0063.
22) trans-Hex-2-enoyl-CoA <=> (S)-Hydroxyhexanoyl-CoA. (S)-Hydroxyhexanoyl-CoA <=> trans-Hex-2-enoyl-CoA + H2O (R04749, EC 4.2.1.17). Catalysed by enoyl-CoA hydratase: paaF; 3-hydroxyacyl-CoA dehydrogenase / enoyl-CoA hydratase / 3-hydroxybutyryl-CoA epimerase: BP1026B_I0065.
23) (S)-Hydroxyhexanoyl-CoA <=> 3-Oxohexanoyl-CoA. (S)-Hydroxyhexanoyl-CoA + NAD+ <=> 3-Oxohexanoyl-CoA + NADH + H+ (R04748, EC 1.1.1.35). Catalysed by 3-hydroxyacyl-CoA dehydrogenase / enoyl-CoA hydratase / 3-hydroxybutyryl-CoA epimerase: BP1026B_I0065; 3-hydroxyacyl-CoA dehydrogenase: BP1026B_I1359, BP1026B_I2876, BP1026B_I3087.
24) 3-Oxohexanoyl-CoA <=> Butanoyl-CoA + Acetyl-CoA. Acetyl-CoA + Butanoyl-CoA <=> CoA + 3-Oxohexanoyl-CoA (R01177, EC 2.3.1.16, 2.3.1.9). Catalysed by acetyl-CoA C-acetyltransferase: BP1026B_I0064, BP1026B_I1361, phbA (BP1026B_I1470), BP1026B_I1476, BP1026B_I3135; acetyl-CoA acyltransferase: BP1026B_I1361, BP1026B_I2875.
25) Butanoyl-CoA <=> Crotonoyl-CoA. Butanoyl-CoA + FAD <=> FADH2 + Crotonoyl-CoA (R01175, EC 1.3.8.7). Catalysed by acyl-CoA dehydrogenase: BP1026B_I2321, BP1026B_I2916, BP1026B_I3021, BP1026B_II1989, BP1026B_II2183.
26) Crotonoyl-CoA <=> (S)-3-Hydroxybutanoyl-CoA. (S)-3-Hydroxybutanoyl-CoA <=> Crotonoyl-CoA + H2O (R03026, EC 4.2.1.17). Catalysed by enoyl-CoA hydratase: paaF; 3-hydroxyacyl-CoA dehydrogenase / enoyl-CoA hydratase / 3-hydroxybutyryl-CoA epimerase: BP1026B_I0065.
27) (S)-3-Hydroxybutanoyl-CoA <=> Acetoacetyl-CoA. (S)-3-Hydroxybutanoyl-CoA + NAD+ <=> Acetoacetyl-CoA + NADH + H+ (R01975, EC 1.1.1.35). Catalysed by 3-hydroxyacyl-CoA dehydrogenase / enoyl-CoA hydratase / 3-hydroxybutyryl-CoA epimerase: BP1026B_I0065; 3-hydroxyacyl-CoA dehydrogenase: BP1026B_I1359, BP1026B_I2876, BP1026B_I3087.
28) Acetoacetyl-CoA <=> Acetyl-CoA. 2 Acetyl-CoA <=> CoA + Acetoacetyl-CoA (R00238, EC 2.3.1.16, 2.3.1.9). Catalysed by acetyl-CoA C-acetyltransferase: BP1026B_I0064, BP1026B_I1361, phbA, BP1026B_I1476, BP1026B_I3135; acetyl-CoA acyltransferase: BP1026B_I1361, BP1026B_I2875.

[Reaction sequence 3 (genes listed for only part of it)]
1) Acetyl-CoA => Malonyl-CoA. ATP + Acetyl-CoA + HCO3- <=> ADP + Orthophosphate + Malonyl-CoA (R00742, EC 6.4.1.2). Catalysed by acetyl-CoA carboxylase, biotin carboxylase subunit: accC (BP1026B_I0323), BP1026B_II0219; acetyl-CoA carboxylase carboxyl transferase subunit alpha: accA (BP1026B_I1148); acetyl-CoA carboxylase carboxyl transferase subunit beta: accD (BP1026B_II1814).
2) Malonyl-CoA => Malonyl-[acyl-carrier protein]. Malonyl-CoA + Acyl-carrier protein <=> CoA + Malonyl-[acyl-carrier protein] (R01626, EC 2.3.1.39). Catalysed by [acyl-carrier-protein] S-malonyltransferase: fabD (BP1026B_I0875), BP1026B_I2204.
3) From the substrate of step 1: Acetyl-CoA => Acetyl-[acyl-carrier protein]. Reaction R01624.
4) Acetyl-[acyl-carrier protein] + Malonyl-[acyl-carrier protein] => Acetoacetyl-[acp]. Reaction R04355 (fabF), as in step 1 of reaction sequence 1.
Alternative to steps 3-4: Acetyl-CoA + Malonyl-[acyl-carrier protein] => Acetoacetyl-[acp]. Acetyl-CoA + Malonyl-[acyl-carrier protein] <=> Acetoacetyl-[acp] + CoA + CO2 (R10707, EC 2.3.1.180). Catalysed by 3-oxoacyl-[acyl-carrier-protein] synthase III: fabH (BP1026B_I0874), BP1026B_I3560, BP1026B_I3562, BP1026B_II0538.

[Further reactions]
Hexadecanoic acid => Palmitoyl-CoA. ATP + Hexadecanoic acid + CoA <=> AMP + Palmitoyl-CoA + Diphosphate (R01280, EC 6.2.1.3). Catalysed by long-chain-fatty-acid---CoA ligase: fadD (BP1026B_I0270), BP1026B_I1846, BP1026B_I2683, BP1026B_II2190.
Hexadecanoyl-[acp] => 3-Oxostearoyl-[acp]. Hexadecanoyl-[acp] + Malonyl-[acyl-carrier protein] <=> 3-Oxostearoyl-[acp] + Acyl-carrier protein + CO2 (R07762, EC 2.3.1.179). Catalysed by 3-oxoacyl-[acyl-carrier-protein] synthase II: fabF.
3-Oxostearoyl-[acp] => (3R)-3-Hydroxyoctadecanoyl-[acyl-carrier protein]. 3-Oxostearoyl-[acp] + NADPH + H+ <=> (3R)-3-Hydroxyoctadecanoyl-[acyl-carrier protein] + NADP+ (R07763, EC 1.1.1.100). Catalysed by 3-oxoacyl-[acyl-carrier protein] reductase: BP1026B_I0876, BP1026B_I2389, fabG, BP1026B_II0950, BP1026B_II1332.
(3R)-3-Hydroxyoctadecanoyl-[acyl-carrier protein] => (2E)-Octadecenoyl-[acp]. (3R)-3-Hydroxyoctadecanoyl-[acyl-carrier protein] <=> (2E)-Octadecenoyl-[acp] + H2O (R07764, EC 2.3.1.-, 4.2.1.-). Catalysed by 3-hydroxyacyl-[acyl-carrier-protein] dehydratase: fabZ.
(2E)-Octadecenoyl-[acp] => Octadecanoyl-[acyl-carrier protein]. (2E)-Octadecenoyl-[acp] + NADH + H+ <=> Octadecanoyl-[acyl-carrier protein] + NAD+ (R07765, EC 1.3.1.9). Catalysed by enoyl-[acyl-carrier protein] reductase I: fabI, BP1026B_II0795.
Links Stearoyl-CoA and Oleoyl-CoA. Stearoyl-CoA + 2 Ferrocytochrome b5 + Oxygen + 2 H+ <=> Oleoyl-CoA + 2 Ferricytochrome b5 + 2 H2O (R02222, EC 1.14.19.1). Catalysed by stearoyl-CoA desaturase (Delta-9 desaturase): BP1026B_I2629, BP1026B_II2192, BP1026B_II2195.

The pathway described above: Fatty acid metabolism - Burkholderia pseudomallei 1026b
KEGG pathway bpz01212
Class: Pathway map

[Modules complete in this genome]
beta-Oxidation, acyl-CoA synthesis (M00086)
Fatty acid biosynthesis, elongation (M00083)
beta-Oxidation (M00087)
